One subsystem of ecModel_batch (SysBioChalmers/EnzymeConstrained_humanModels), a genome-scale metabolic model of Homo sapiens: 968 reactions and 56 genes (part 7 of 7).

834. Fatty Acid Beta Oxidation (C22:5->C22:6), Mitochondrial (No1)
   (4Z,7Z,10Z,13Z,16Z)-docosapentaenoyl-CoA [mitochondria] + FAD [mitochondria] + 6.825e-06 prot_P49748 [extracellular] -> FADH2 [mitochondria] + 2,4,7,10,13,16-Docosahexenoyl Coenzyme A [mitochondria]
   Genes: ACADVL

835. Fatty Acid Beta Oxidation (C22:6->C22:5), Mitochondrial (No1)
   H+ [mitochondria] + NADPH [mitochondria] + 2,4,7,10,13,16-Docosahexenoyl Coenzyme A [mitochondria] + 2.924e-05 prot_Q16698 [extracellular] -> NADP+ [mitochondria] + 3,7,10,13,16-Docosapentenoyl Coenzyme A [mitochondria]
   Genes: DECR1

836. Isomerization (C22:5), Mitochondrial (No1)
   3,7,10,13,16-Docosapentenoyl Coenzyme A [mitochondria] + 1.0175e-05 prot_P42126 [extracellular] -> 2,7,10,13,16-Docosapentenoyl Coenzyme A [mitochondria]
   Genes: ECI1

837. Fatty Acid Beta Oxidation (C22:5->C20:4), Mitochondrial (No1)
   CoA [mitochondria] + H2O [mitochondria] + NAD+ [mitochondria] + 2,7,10,13,16-Docosapentenoyl Coenzyme A [mitochondria] + 1.8769e-05 prot_P40939 [extracellular] + 1.8769e-05 prot_P55084 [extracellular] -> acetyl-CoA [mitochondria] + H+ [mitochondria] + NADH [mitochondria] + 5,8,11,14-Eicosatetraenoyl Coenzyme A [mitochondria]
   Genes: HADHA and HADHB

838. Fatty Acid Beta Oxidation (C20:4->C18:4), Mitochondrial (No1)
   CoA [mitochondria] + FAD [mitochondria] + H2O [mitochondria] + NAD+ [mitochondria] + 5,8,11,14-Eicosatetraenoyl Coenzyme A [mitochondria] + 6.825e-06 prot_P49748 [extracellular] + 6.825e-06 prot_P40939 [extracellular] + 6.825e-06 prot_P55084 [extracellular] -> acetyl-CoA [mitochondria] + FADH2 [mitochondria] + H+ [mitochondria] + NADH [mitochondria] + 3,6,9,12-Octadecatetraenoyl Coenzyme A [mitochondria]
   Genes: ACADVL and HADHA and HADHB

839. Isomerization of (C18:4), Mitochondrial (No1)
   3,6,9,12-Octadecatetraenoyl Coenzyme A [mitochondria] + 1.0175e-05 prot_P42126 [extracellular] -> 2,6,9,12-Octadecatetraenoyl Coenzyme A [mitochondria]
   Genes: ECI1

840. Fatty Acid Beta Oxidation (C18:4->C16:3), Mitochondrial (No1)
   CoA [mitochondria] + H2O [mitochondria] + NAD+ [mitochondria] + 2,6,9,12-Octadecatetraenoyl Coenzyme A [mitochondria] + 1.8769e-05 prot_P40939 [extracellular] + 1.8769e-05 prot_P55084 [extracellular] -> acetyl-CoA [mitochondria] + H+ [mitochondria] + NADH [mitochondria] + 4,7,10-Hexadecatrienoyl Coenzyme A [mitochondria]
   Genes: HADHA and HADHB

841. Fatty Acid Beta Oxidation (C22:6->C22:7), Mitochondrial (No1)
   (4Z,7Z,10Z,13Z,16Z,19Z)-docosahexaenoyl-CoA [mitochondria] + FAD [mitochondria] + 6.825e-06 prot_P49748 [extracellular] -> FADH2 [mitochondria] + 2,4,7,10,13,16,19-Docosaheptenoyl Coenzyme A [mitochondria]
   Genes: ACADVL

842. Fatty Acid Beta Oxidation (C22:7->C22:6), Mitochondrial (No1)
   H+ [mitochondria] + NADPH [mitochondria] + 2,4,7,10,13,16,19-Docosaheptenoyl Coenzyme A [mitochondria] + 2.924e-05 prot_Q16698 [extracellular] -> NADP+ [mitochondria] + 3,7,10,13,16,19-Docosahexenoyl Coenzyme A [mitochondria]
   Genes: DECR1

843. Isomerization (C22:6), Mitochondrial (No1)
   3,7,10,13,16,19-Docosahexenoyl Coenzyme A [mitochondria] + 1.0175e-05 prot_P42126 [extracellular] -> 2,7,10,13,16,19-Docosahexenoyl Coenzyme A [mitochondria]
   Genes: ECI1

844. Fatty Acid Beta Oxidation (C22:6->C20:5), Mitochondrial (No1)
   CoA [mitochondria] + H2O [mitochondria] + NAD+ [mitochondria] + 2,7,10,13,16,19-Docosahexenoyl Coenzyme A [mitochondria] + 6.825e-06 prot_P49748 [extracellular] + 6.825e-06 prot_P40939 [extracellular] + 6.825e-06 prot_P55084 [extracellular] -> acetyl-CoA [mitochondria] + H+ [mitochondria] + NADH [mitochondria] + 5,8,11,14,17-Eicosapentenoyl Coenzyme A [mitochondria]
   Genes: ACADVL and HADHA and HADHB

845. Fatty Acid Beta Oxidation (C20:5->C18:5), Mitochondrial (No1)
   CoA [mitochondria] + FAD [mitochondria] + H2O [mitochondria] + NAD+ [mitochondria] + 5,8,11,14,17-Eicosapentenoyl Coenzyme A [mitochondria] + 6.825e-06 prot_P49748 [extracellular] + 6.825e-06 prot_P40939 [extracellular] + 6.825e-06 prot_P55084 [extracellular] -> acetyl-CoA [mitochondria] + FADH2 [mitochondria] + H+ [mitochondria] + NADH [mitochondria] + 3,6,9,12,15-Octadecapentenoyl Coenzyme A [mitochondria]
   Genes: ACADVL and HADHA and HADHB

846. Isomerization (C18:5), Mitochondrial (No1)
   3,6,9,12,15-Octadecapentenoyl Coenzyme A [mitochondria] + 1.0175e-05 prot_P42126 [extracellular] -> 2,6,9,12,15-Octadecapentenoyl Coenzyme A [mitochondria]
   Genes: ECI1

847. Fatty Acid Beta Oxidation (C18:5->C16:4), Mitochondrial (No1)
   CoA [mitochondria] + H2O [mitochondria] + NAD+ [mitochondria] + 2,6,9,12,15-Octadecapentenoyl Coenzyme A [mitochondria] + 6.825e-06 prot_P49748 [extracellular] + 6.825e-06 prot_P40939 [extracellular] + 6.825e-06 prot_P55084 [extracellular] -> acetyl-CoA [mitochondria] + H+ [mitochondria] + NADH [mitochondria] + 4,7,10,13-Hexadecatetraenoyl Coenzyme A [mitochondria]
   Genes: ACADVL and HADHA and HADHB

848. Hydrolysis of 5, 8, 11, 14, 17-Eicosapentenoylcoa to 5, 8, 11, 14, 17-Eicosapentenoic Acid (arm)
   H2O + 5,8,11,14,17-Eicosapentenoyl Coenzyme A -> pmet_5EIPENCm  (mitochondria)
   Genes: ACOT7 or ACOT8 or ACOT13 or ACOT2

849. Hydrolysis of 5, 8, 11, 14, 17-Eicosapentenoylcoa to 5, 8, 11, 14, 17-Eicosapentenoic Acid (No1)
   8.4175e-07 prot_O00154 [extracellular] + pmet_5EIPENCm [mitochondria] -> CoA [mitochondria] + H+ [mitochondria] + 5,8,11,14,17-Eicosapentenoic Acid [mitochondria]
   Genes: ACOT7

850. Hydrolysis of 5, 8, 11, 14, 17-Eicosapentenoylcoa to 5, 8, 11, 14, 17-Eicosapentenoic Acid (No2)
   1.5964e-07 prot_O14734 [extracellular] + pmet_5EIPENCm [mitochondria] -> CoA [mitochondria] + H+ [mitochondria] + 5,8,11,14,17-Eicosapentenoic Acid [mitochondria]
   Genes: ACOT8

851. Hydrolysis of 5, 8, 11, 14, 17-Eicosapentenoylcoa to 5, 8, 11, 14, 17-Eicosapentenoic Acid (No3)
   1.5964e-07 prot_Q9NPJ3 [extracellular] + pmet_5EIPENCm [mitochondria] -> CoA [mitochondria] + H+ [mitochondria] + 5,8,11,14,17-Eicosapentenoic Acid [mitochondria]
   Genes: ACOT13

852. Hydrolysis of 5, 8, 11, 14, 17-Eicosapentenoylcoa to 5, 8, 11, 14, 17-Eicosapentenoic Acid (No4)
   8.4175e-07 prot_P49753 [extracellular] + pmet_5EIPENCm [mitochondria] -> CoA [mitochondria] + H+ [mitochondria] + 5,8,11,14,17-Eicosapentenoic Acid [mitochondria]
   Genes: ACOT2

853. Fatty Acid Omega Oxidation (C22->W-Ohc22), Endoplasmatic Reticulum (No1)
   behenic acid [endoplasmic reticulum] + NADPH [endoplasmic reticulum] + O2 [endoplasmic reticulum] + 0.0006065 prot_P78329 [extracellular] + 0.0006065 prot_Q08477 [extracellular] -> H2O [endoplasmic reticulum] + NADP+ [endoplasmic reticulum] + W-Hydroxydocosanoicacid [endoplasmic reticulum]
   Genes: CYP4F2 and CYP4F3

854. Transport of W-Hydroxydocosanoic Acid by Diffusion
   W-Hydroxydocosanoicacid [endoplasmic reticulum] -> W-Hydroxydocosanoicacid [cytosol]

855. Transport of W-Hydroxydocosanoic Acid by Diffusion (reversible)
   W-Hydroxydocosanoicacid [cytosol] -> W-Hydroxydocosanoicacid [endoplasmic reticulum]

856. Fatty Acid Omega Oxidation (W-Ohc22->C22Dc) (No1)
   H2O [cytosol] + 2 NAD+ [cytosol] + W-Hydroxydocosanoicacid [cytosol] + 0.00015873 prot_P11766 [extracellular] + 0.00015873 prot_P51648 [extracellular] -> 2 H+ [cytosol] + 2 NADH [cytosol] + Docosanedioicacid [cytosol]
   Genes: ALDH3A2 and ADH5

857. Fatty Acid Beta Oxidation (C24:1->C22:1), Peroxisomal (No1)
   (15Z)-tetracosenoyl-CoA [peroxisome] + CoA [peroxisome] + H2O [peroxisome] + NAD+ [peroxisome] + O2 [peroxisome] + 1.5288e-07 prot_Q08426 [extracellular] + 1.5288e-07 prot_Q15067 [extracellular] + 1.5288e-07 prot_P09110 [extracellular] + 1.5288e-07 prot_P51659 [extracellular] -> acetyl-CoA [peroxisome] + H+ [peroxisome] + H2O2 [peroxisome] + NADH [peroxisome] + 13-Docosenoyl Coenzyme A [peroxisome]
   Genes: ACAA1 and EHHADH and HSD17B4 and ACOX1

858. Fatty Acid Beta Oxidation (C22:1->C20:1), Peroxisomal (No1)
   CoA [peroxisome] + H2O [peroxisome] + NAD+ [peroxisome] + O2 [peroxisome] + 13-Docosenoyl Coenzyme A [peroxisome] + 1.5288e-07 prot_Q08426 [extracellular] + 1.5288e-07 prot_Q15067 [extracellular] + 1.5288e-07 prot_P09110 [extracellular] + 1.5288e-07 prot_P51659 [extracellular] -> acetyl-CoA [peroxisome] + H+ [peroxisome] + H2O2 [peroxisome] + NADH [peroxisome] + 11-Eicosenoyl Coenzyme A [peroxisome]
   Genes: ACAA1 and EHHADH and HSD17B4 and ACOX1

859. Fatty Acid Beta Xoidation (C20:1->C18:1), Peroxisomal (No1)
   CoA [peroxisome] + H2O [peroxisome] + NAD+ [peroxisome] + O2 [peroxisome] + 11-Eicosenoyl Coenzyme A [peroxisome] + 1.5288e-07 prot_Q08426 [extracellular] + 1.5288e-07 prot_Q15067 [extracellular] + 1.5288e-07 prot_P09110 [extracellular] + 1.5288e-07 prot_P51659 [extracellular] -> acetyl-CoA [peroxisome] + H+ [peroxisome] + H2O2 [peroxisome] + NADH [peroxisome] + 9-Octadecenoyl Coenzyme A [peroxisome]
   Genes: ACAA1 and EHHADH and HSD17B4 and ACOX1

860. Fatty Acid Beta Xoidation (C18:1->C16:1), Peroxisomal (No1)
   CoA [peroxisome] + H2O [peroxisome] + NAD+ [peroxisome] + O2 [peroxisome] + 9-Octadecenoyl Coenzyme A [peroxisome] + 1.5288e-07 prot_Q08426 [extracellular] + 1.5288e-07 prot_Q15067 [extracellular] + 1.5288e-07 prot_P09110 [extracellular] + 1.5288e-07 prot_P51659 [extracellular] -> acetyl-CoA [peroxisome] + H+ [peroxisome] + H2O2 [peroxisome] + NADH [peroxisome] + 7-Hexadecenoyl Coenzyme A [peroxisome]
   Genes: ACAA1 and EHHADH and HSD17B4 and ACOX1

861. Fatty Acid Beta Xoidation (C16:1->C14:1), Peroxisomal (No1)
   CoA [peroxisome] + H2O [peroxisome] + NAD+ [peroxisome] + O2 [peroxisome] + 7-Hexadecenoyl Coenzyme A [peroxisome] + 1.5288e-07 prot_Q08426 [extracellular] + 1.5288e-07 prot_Q15067 [extracellular] + 1.5288e-07 prot_P09110 [extracellular] + 1.5288e-07 prot_P51659 [extracellular] -> acetyl-CoA [peroxisome] + H+ [peroxisome] + H2O2 [peroxisome] + NADH [peroxisome] + 5-Tetradecenoyl Coenzyme A [peroxisome]
   Genes: ACAA1 and EHHADH and HSD17B4 and ACOX1

862. Fatty Acid Beta Xoidation (C14:1->C12:1), Peroxisomal (No1)
   CoA [peroxisome] + H2O [peroxisome] + NAD+ [peroxisome] + O2 [peroxisome] + 5-Tetradecenoyl Coenzyme A [peroxisome] + 1.5288e-07 prot_Q08426 [extracellular] + 1.5288e-07 prot_Q15067 [extracellular] + 1.5288e-07 prot_P09110 [extracellular] + 1.5288e-07 prot_P51659 [extracellular] -> (3Z)-dodecenoyl-CoA [peroxisome] + acetyl-CoA [peroxisome] + H+ [peroxisome] + H2O2 [peroxisome] + NADH [peroxisome]
   Genes: ACAA1 and EHHADH and HSD17B4 and ACOX1

863. Fatty Acid Omega Oxidation (W-Ohc16->C16Dc) (No1)
   16-hydroxyhexadecanoic acid [cytosol] + H2O [cytosol] + 2 NAD+ [cytosol] + 0.00015873 prot_P11766 [extracellular] + 0.00015873 prot_P51648 [extracellular] -> 3 H+ [cytosol] + 2 NADH [cytosol] + Hexadecanediocacid [cytosol]
   Genes: ALDH3A2 and ADH5

864. Fatty Acid Beta Oxidation Trans (C18:2->C16:2), Mitochondrial (No1)
   (6Z,9Z)-octadecadienoyl-CoA [mitochondria] + CoA [mitochondria] + FAD [mitochondria] + H2O [mitochondria] + NAD+ [mitochondria] + 6.825e-06 prot_P49748 [extracellular] + 6.825e-06 prot_P40939 [extracellular] + 6.825e-06 prot_P55084 [extracellular] -> acetyl-CoA [mitochondria] + FADH2 [mitochondria] + H+ [mitochondria] + NADH [mitochondria] + Trans7,10-Hexadecadienoyl Coenzyme A [mitochondria]
   Genes: ACADVL and HADHA and HADHB

865. Fatty Acid Beta Oxidation (C16:2->C16:2Oh), Mitochondrial (No1)
   FAD [mitochondria] + H2O [mitochondria] + Trans7,10-Hexadecadienoyl Coenzyme A [mitochondria] + 2.3837e-06 prot_P49748 [extracellular] + 2.3837e-06 prot_P40939 [extracellular] -> FADH2 [mitochondria] + 3-Hydroxy Trans7,10-Hexadecadienoyl Coenzyme A [mitochondria]
   Genes: ACADVL and HADHA

866. Fatty Acid Beta Oxidation Trans (C16:2->C14:2), Mitochondrial (No1)
   CoA [mitochondria] + FAD [mitochondria] + H2O [mitochondria] + NAD+ [mitochondria] + Trans7,10-Hexadecadienoyl Coenzyme A [mitochondria] + 6.825e-06 prot_P49748 [extracellular] + 6.825e-06 prot_P40939 [extracellular] + 6.825e-06 prot_P55084 [extracellular] -> acetyl-CoA [mitochondria] + FADH2 [mitochondria] + H+ [mitochondria] + NADH [mitochondria] + Trans5,8Tetradecadienoyl Coenzyme A [mitochondria]
   Genes: ACADVL and HADHA and HADHB

867. Fatty Acid Beta Oxidation (C14:2->C14:2Oh), Mitochondrial (No1)
   FAD [mitochondria] + H2O [mitochondria] + Trans5,8Tetradecadienoyl Coenzyme A [mitochondria] + 2.3837e-06 prot_P49748 [extracellular] + 2.3837e-06 prot_P40939 [extracellular] -> FADH2 [mitochondria] + 3-Hydroxy Trans5,8Tetradecadienoyl Coenzyme A [mitochondria]
   Genes: ACADVL and HADHA

868. Fatty Acid Beta Oxidation Trans (C14:2->C12:2), Mitochondrial (No1)
   CoA [mitochondria] + FAD [mitochondria] + H2O [mitochondria] + NAD+ [mitochondria] + Trans5,8Tetradecadienoyl Coenzyme A [mitochondria] + 6.825e-06 prot_P49748 [extracellular] + 6.825e-06 prot_P40939 [extracellular] + 6.825e-06 prot_P55084 [extracellular] -> acetyl-CoA [mitochondria] + FADH2 [mitochondria] + H+ [mitochondria] + NADH [mitochondria] + Trans3,6Dodecadienoyl Coenzyme A [mitochondria]
   Genes: ACADVL and HADHA and HADHB

869. Isomerization Trans (C12:2), Mitochondrial (No1)
   Trans3,6Dodecadienoyl Coenzyme A [mitochondria] + 1.0175e-05 prot_P42126 [extracellular] -> Trans2,6Dodecadienoyl Coenzyme A [mitochondria]
   Genes: ECI1

870. Fatty Acid Beta Oxidation Trans (C12:2->C10:1), Mitochondrial (No1)
   CoA [mitochondria] + H2O [mitochondria] + NAD+ [mitochondria] + Trans2,6Dodecadienoyl Coenzyme A [mitochondria] + 1.5288e-07 prot_P30084 [extracellular] + 1.5288e-07 prot_Q16836 [extracellular] + 1.5288e-07 prot_P42765 [extracellular] -> acetyl-CoA [mitochondria] + H+ [mitochondria] + NADH [mitochondria] + Trans4Decenoyl Coenzyme A [mitochondria]
   Genes: ECHS1 and HADH and ACAA2

871. Fatty Acid Beta Oxidation Trans (C10:1->C10:2), Mitochondrial (No1)
   FAD [mitochondria] + Trans4Decenoyl Coenzyme A [mitochondria] + 1.4468e-05 prot_P11310 [extracellular] -> FADH2 [mitochondria] + Cis2Trans4Decadienoyl Coenzyme A [mitochondria]
   Genes: ACADM

872. Fatty Acid Beta Oxidation Trans (C10:2->C10:1), Mitochondrial (No1)
   H+ [mitochondria] + NADPH [mitochondria] + Cis2Trans4Decadienoyl Coenzyme A [mitochondria] + 2.924e-05 prot_Q16698 [extracellular] -> NADP+ [mitochondria] + trans-3-decenoyl-CoA [mitochondria]
   Genes: DECR1

873. Hydrolysis of Trans7, 10-Hexadecadienoylcoa to 7Z, 10Z-Hexadecadienoic Acid (arm)
   H2O + Trans7,10-Hexadecadienoyl Coenzyme A -> pmet_THEXDDm  (mitochondria)
   Genes: ACOT7 or ACOT8 or ACOT13 or ACOT2

874. Hydrolysis of Trans7, 10-Hexadecadienoylcoa to 7Z, 10Z-Hexadecadienoic Acid (No1)
   8.4175e-07 prot_O00154 [extracellular] + pmet_THEXDDm [mitochondria] -> CoA [mitochondria] + H+ [mitochondria] + 7Z,10Z-Hexadecadienoic Acid [mitochondria]
   Genes: ACOT7

875. Hydrolysis of Trans7, 10-Hexadecadienoylcoa to 7Z, 10Z-Hexadecadienoic Acid (No2)
   1.5964e-07 prot_O14734 [extracellular] + pmet_THEXDDm [mitochondria] -> CoA [mitochondria] + H+ [mitochondria] + 7Z,10Z-Hexadecadienoic Acid [mitochondria]
   Genes: ACOT8

876. Hydrolysis of Trans7, 10-Hexadecadienoylcoa to 7Z, 10Z-Hexadecadienoic Acid (No3)
   pmet_THEXDDm [mitochondria] + 1.5964e-07 prot_Q9NPJ3 [extracellular] -> CoA [mitochondria] + H+ [mitochondria] + 7Z,10Z-Hexadecadienoic Acid [mitochondria]
   Genes: ACOT13

877. Hydrolysis of Trans7, 10-Hexadecadienoylcoa to 7Z, 10Z-Hexadecadienoic Acid (No4)
   8.4175e-07 prot_P49753 [extracellular] + pmet_THEXDDm [mitochondria] -> CoA [mitochondria] + H+ [mitochondria] + 7Z,10Z-Hexadecadienoic Acid [mitochondria]
   Genes: ACOT2

878. Uptake of Vaccenic Acid (arm)
   ATP [cytosol] + cis-vaccenic acid [extracellular] + CoA [cytosol] -> pmet_OCT11EFATP [cytosol]
   Genes: SLC27A5 or SLC27A1 or SLC27A3 or SLC27A4

879. Uptake of Vaccenic Acid (No1)
   0.00017815 prot_Q9Y2P5 [extracellular] + pmet_OCT11EFATP [cytosol] -> AMP [cytosol] + PPi [cytosol] + 11-Octadecenoyl Coenzyme A [cytosol]
   Genes: SLC27A5

880. Uptake of Vaccenic Acid (No2)
   4.6296e-05 prot_Q6PCB7 [extracellular] + pmet_OCT11EFATP [cytosol] -> AMP [cytosol] + PPi [cytosol] + 11-Octadecenoyl Coenzyme A [cytosol]
   Genes: SLC27A1

881. Uptake of Vaccenic Acid (No3)
   4.6296e-05 prot_Q5K4L6 [extracellular] + pmet_OCT11EFATP [cytosol] -> AMP [cytosol] + PPi [cytosol] + 11-Octadecenoyl Coenzyme A [cytosol]
   Genes: SLC27A3

882. Uptake of Vaccenic Acid (No4)
   4.6296e-05 prot_Q6P1M0 [extracellular] + pmet_OCT11EFATP [cytosol] -> AMP [cytosol] + PPi [cytosol] + 11-Octadecenoyl Coenzyme A [cytosol]
   Genes: SLC27A4

883. Dehydrogenation of Heptadecanoyl Coa (No1)
   FAD [mitochondria] + heptadecanoyl-CoA [mitochondria] + 0.00012346 prot_P28330 [extracellular] -> FADH2 [mitochondria] + Trans-Delta-2-Heptadecanoyl Coenzyme A [mitochondria]
   Genes: ACADL

884. Hydrolysis of Heptadecenoyl Coa (arm)
   H2O + Trans-Delta-2-Heptadecanoyl Coenzyme A -> pmet_HPDECEm  (mitochondria)
   Genes: ACOT7 or ACOT8 or ACOT13 or ACOT2

885. Hydrolysis of Heptadecenoyl Coa (No1)
   8.4175e-07 prot_O00154 [extracellular] + pmet_HPDECEm [mitochondria] -> CoA [mitochondria] + H+ [mitochondria] + Trans-Delta-2-Heptadecanoic Acid [mitochondria]
   Genes: ACOT7

886. Hydrolysis of Heptadecenoyl Coa (No2)
   1.5964e-07 prot_O14734 [extracellular] + pmet_HPDECEm [mitochondria] -> CoA [mitochondria] + H+ [mitochondria] + Trans-Delta-2-Heptadecanoic Acid [mitochondria]
   Genes: ACOT8

887. Hydrolysis of Heptadecenoyl Coa (No3)
   1.5964e-07 prot_Q9NPJ3 [extracellular] + pmet_HPDECEm [mitochondria] -> CoA [mitochondria] + H+ [mitochondria] + Trans-Delta-2-Heptadecanoic Acid [mitochondria]
   Genes: ACOT13

888. Hydrolysis of Heptadecenoyl Coa (No4)
   8.4175e-07 prot_P49753 [extracellular] + pmet_HPDECEm [mitochondria] -> CoA [mitochondria] + H+ [mitochondria] + Trans-Delta-2-Heptadecanoic Acid [mitochondria]
   Genes: ACOT2

889. Hydrolysis of Trans, Cis, Cis-2, 11, 14-Eicosatrienoyl Coenzyme A to Trans, Cis, Cis-2, 11, 14-Eicosatrienoic Acid (arm)
   H2O + trans,cis,cis-2,11,14-eicosatrienoyl-CoA -> pmet_EIC21114TRc  (cytosol)
   Genes: ACOT7 or ACOT13

890. Hydrolysis of Trans, Cis, Cis-2, 11, 14-Eicosatrienoyl Coenzyme A to Trans, Cis, Cis-2, 11, 14-Eicosatrienoic Acid (No1)
   8.4175e-07 prot_O00154 [extracellular] + pmet_EIC21114TRc [cytosol] -> CoA [cytosol] + H+ [cytosol] + Trans,Cis,Cis-2,11,14-Eicosatrienoic Acid [cytosol]
   Genes: ACOT7

891. Hydrolysis of Trans, Cis, Cis-2, 11, 14-Eicosatrienoyl Coenzyme A to Trans, Cis, Cis-2, 11, 14-Eicosatrienoic Acid (No2)
   1.5964e-07 prot_Q9NPJ3 [extracellular] + pmet_EIC21114TRc [cytosol] -> CoA [cytosol] + H+ [cytosol] + Trans,Cis,Cis-2,11,14-Eicosatrienoic Acid [cytosol]
   Genes: ACOT13

892. Transport into the Mitochondria (Carnitine)
   ocosatetraenoylcarnitine [cytosol] -> ocosatetraenoylcarnitine [mitochondria]
   Genes: SLC25A20

893. Transport into the Mitochondria (Carnitine) (reversible)
   ocosatetraenoylcarnitine [mitochondria] -> ocosatetraenoylcarnitine [cytosol]
   Genes: SLC25A20

894. Transport into the Mitochondria (Carnitine)
   eicosanoylcarnitine [cytosol] -> eicosanoylcarnitine [mitochondria]
   Genes: SLC25A20

895. Transport into the Mitochondria (Carnitine) (reversible)
   eicosanoylcarnitine [mitochondria] -> eicosanoylcarnitine [cytosol]
   Genes: SLC25A20

896. C160 Transport into the Mitochondria
   L-palmitoylcarnitine [cytosol] -> L-palmitoylcarnitine [mitochondria]
   Genes: SLC25A20

897. C160 Transport into the Mitochondria (reversible)
   L-palmitoylcarnitine [mitochondria] -> L-palmitoylcarnitine [cytosol]
   Genes: SLC25A20

898. C161 Transport into the Mitochondria, EC 2.3.1.21
   palmitoleoyl-carnitine [cytosol] -> palmitoleoyl-carnitine [mitochondria]
   Genes: SLC25A20

899. C161 Transport into the Mitochondria (reversible), EC 2.3.1.21
   palmitoleoyl-carnitine [mitochondria] -> palmitoleoyl-carnitine [cytosol]
   Genes: SLC25A20

900. C180 Transport into the Mitochondria
   stearoylcarnitine [cytosol] -> stearoylcarnitine [mitochondria]
   Genes: SLC25A20

901. C180 Transport into the Mitochondria (reversible)
   stearoylcarnitine [mitochondria] -> stearoylcarnitine [cytosol]
   Genes: SLC25A20

902. Arachidonic Acid Transport into the Mitochondria
   arachidonyl-carnitine [cytosol] -> arachidonyl-carnitine [mitochondria]
   Genes: SLC25A20

903. Arachidonic Acid Transport into the Mitochondria (reversible)
   arachidonyl-carnitine [mitochondria] -> arachidonyl-carnitine [cytosol]
   Genes: SLC25A20

904. Transport into the Mitochondria (Carnitine)
   (7Z,10Z,13Z,16Z,19Z)-docosapentaenoylcarnitine [cytosol] -> (7Z,10Z,13Z,16Z,19Z)-docosapentaenoylcarnitine [mitochondria]
   Genes: SLC25A20

905. Transport into the Mitochondria (Carnitine) (reversible)
   (7Z,10Z,13Z,16Z,19Z)-docosapentaenoylcarnitine [mitochondria] -> (7Z,10Z,13Z,16Z,19Z)-docosapentaenoylcarnitine [cytosol]
   Genes: SLC25A20

906. Transport into the Mitochondria (Carnitine), EC 3.5.4.12
   (4Z,7Z,10Z,13Z,16Z)-docosapentaenoylcarnitine [cytosol] -> (4Z,7Z,10Z,13Z,16Z)-docosapentaenoylcarnitine [mitochondria]
   Genes: SLC25A20

907. Transport into the Mitochondria (Carnitine) (reversible), EC 3.5.4.12
   (4Z,7Z,10Z,13Z,16Z)-docosapentaenoylcarnitine [mitochondria] -> (4Z,7Z,10Z,13Z,16Z)-docosapentaenoylcarnitine [cytosol]
   Genes: SLC25A20

908. Transport into the Mitochondria (Carnitine)
   eicosatrienoylcarnitine [cytosol] -> eicosatrienoylcarnitine [mitochondria]
   Genes: SLC25A20

909. Transport into the Mitochondria (Carnitine) (reversible)
   eicosatrienoylcarnitine [mitochondria] -> eicosatrienoylcarnitine [cytosol]
   Genes: SLC25A20

910. 4, 8 Dimethylnonanoyl Carnitine Transport, Mitochondrial, EC 2.3.1.21
   4,8-dimethylnonanoylcarnitine [cytosol] -> 4,8-dimethylnonanoylcarnitine [mitochondria]

911. 4, 8 Dimethylnonanoyl Carnitine Transport, Mitochondrial (reversible), EC 2.3.1.21
   4,8-dimethylnonanoylcarnitine [mitochondria] -> 4,8-dimethylnonanoylcarnitine [cytosol]

912. Transport of 8Z,11Z,14Z,17Z-Eicosatetraenoylcarnitine, Mitochondrial
   (8Z,11Z,14Z,17Z)-eicosatetraenoylcarnitine [cytosol] -> (8Z,11Z,14Z,17Z)-eicosatetraenoylcarnitine [mitochondria]
   Genes: SLC25A20

913. Transport of 8Z,11Z,14Z,17Z-Eicosatetraenoylcarnitine, Mitochondrial (reversible)
   (8Z,11Z,14Z,17Z)-eicosatetraenoylcarnitine [mitochondria] -> (8Z,11Z,14Z,17Z)-eicosatetraenoylcarnitine [cytosol]
   Genes: SLC25A20

914. Electron Transfer Flavoprotein
   FADH2 + Electron Transfer Flavoprotein Oxidized -> FAD + Electron Transfer Flavoprotein Reduced  (mitochondria)
   Genes: ETFB and ETFA

915. Electron Transfer Flavoprotein-Ubiquinone Oxidoreductase (No1)
   ubiquinone [mitochondria] + Electron Transfer Flavoprotein Reduced [mitochondria] + 3.4125e-06 prot_Q16134 [extracellular] -> ubiquinol [mitochondria] + Electron Transfer Flavoprotein Oxidized [mitochondria]
   Genes: ETFDH

916. Heptadecanoate Transport into the Mitochondria, EC 1.1.1.88
   heptadecanoylcarnitine [cytosol] -> heptadecanoylcarnitine [mitochondria]
   Genes: SLC25A20

917. Heptadecanoate Transport into the Mitochondria (reversible), EC 1.1.1.88
   heptadecanoylcarnitine [mitochondria] -> heptadecanoylcarnitine [cytosol]
   Genes: SLC25A20

918. Transport into the Mitochondria (Carnitine), EC 4.4.1.5
   (6Z,9Z)-octadecadienoylcarnitine [cytosol] -> (6Z,9Z)-octadecadienoylcarnitine [mitochondria]
   Genes: SLC25A20

919. Transport into the Mitochondria (Carnitine) (reversible), EC 4.4.1.5
   (6Z,9Z)-octadecadienoylcarnitine [mitochondria] -> (6Z,9Z)-octadecadienoylcarnitine [cytosol]
   Genes: SLC25A20

920. Transport into the Mitochondria (Carnitine)
   linoleic-carnitine [cytosol] -> linoleic-carnitine [mitochondria]
   Genes: SLC25A20

921. Transport into the Mitochondria (Carnitine) (reversible)
   linoleic-carnitine [mitochondria] -> linoleic-carnitine [cytosol]
   Genes: SLC25A20

922. Transport into the Mitochondria (Carnitine)
   gamma-linolenoylcarnitine [cytosol] -> gamma-linolenoylcarnitine [mitochondria]
   Genes: SLC25A20

923. Transport into the Mitochondria (Carnitine) (reversible)
   gamma-linolenoylcarnitine [mitochondria] -> gamma-linolenoylcarnitine [cytosol]
   Genes: SLC25A20

924. Transport into the Mitochondria from Cytosol (Carnitine)
   O-propanoylcarnitine [cytosol] -> O-propanoylcarnitine [mitochondria]
   Genes: SLC25A20

925. Transport into the Mitochondria from Cytosol (Carnitine) (reversible)
   O-propanoylcarnitine [mitochondria] -> O-propanoylcarnitine [cytosol]
   Genes: SLC25A20

926. Pentadecanoate Transport into the Mitochondria, EC 4.2.1.17
   pentadecanoylcarnitine [cytosol] -> pentadecanoylcarnitine [mitochondria]
   Genes: SLC25A20

927. Pentadecanoate Transport into the Mitochondria (reversible), EC 4.2.1.17
   pentadecanoylcarnitine [mitochondria] -> pentadecanoylcarnitine [cytosol]
   Genes: SLC25A20

928. Transport into the Mitochondria (Carnitine), EC 2.4.99.7
   (6Z,9Z,12Z,15Z)-octadecatetraenoylcarnitine [cytosol] -> (6Z,9Z,12Z,15Z)-octadecatetraenoylcarnitine [mitochondria]
   Genes: SLC25A20

929. Transport into the Mitochondria (Carnitine) (reversible), EC 2.4.99.7
   (6Z,9Z,12Z,15Z)-octadecatetraenoylcarnitine [mitochondria] -> (6Z,9Z,12Z,15Z)-octadecatetraenoylcarnitine [cytosol]
   Genes: SLC25A20

930. Transport into the Mitochondria (Carnitine), EC 1.11.1.7
   (5Z,8Z,11Z,14Z,17Z)-eicosapentaenoylcarnitine [cytosol] -> (5Z,8Z,11Z,14Z,17Z)-eicosapentaenoylcarnitine [mitochondria]
   Genes: SLC25A20

931. Transport into the Mitochondria (Carnitine) (reversible), EC 1.11.1.7
   (5Z,8Z,11Z,14Z,17Z)-eicosapentaenoylcarnitine [mitochondria] -> (5Z,8Z,11Z,14Z,17Z)-eicosapentaenoylcarnitine [cytosol]
   Genes: SLC25A20

932. Transport into the Mitochondria (Carnitine), EC 2.7.1.28
   tetradecenoylcarnitine(5) [cytosol] -> tetradecenoylcarnitine(5) [mitochondria]
   Genes: SLC25A20

933. Transport into the Mitochondria (Carnitine) (reversible), EC 2.7.1.28
   tetradecenoylcarnitine(5) [mitochondria] -> tetradecenoylcarnitine(5) [cytosol]
   Genes: SLC25A20

934. RE1516X (arm)
   FAD + linoleoyl-CoA -> pmet_RE1516X  (peroxisome)
   Genes: ACOX3 or ACOX1

935. RE1516X (No1)
   12.8601 prot_O15254 [extracellular] + pmet_RE1516X [peroxisome] -> FADH2 [peroxisome] + trans,cis,cis-2,9,12-octadecatrienoyl-CoA [peroxisome]
   Genes: ACOX3

936. RE1516X (reversible) (arm)
   FADH2 + trans,cis,cis-2,9,12-octadecatrienoyl-CoA -> pmet_RE1516X_REV  (peroxisome)
   Genes: ACOX3 or ACOX1

937. RE1516X (reversible) (No1)
   12.8601 prot_O15254 [extracellular] + pmet_RE1516X_REV [peroxisome] -> FAD [peroxisome] + linoleoyl-CoA [peroxisome]
   Genes: ACOX3

938. RE1516X (reversible) (No2)
   12.8601 prot_Q15067 [extracellular] + pmet_RE1516X_REV [peroxisome] -> FAD [peroxisome] + linoleoyl-CoA [peroxisome]
   Genes: ACOX1

939. RE1516X (No2)
   12.8601 prot_Q15067 [extracellular] + pmet_RE1516X [peroxisome] -> FADH2 [peroxisome] + trans,cis,cis-2,9,12-octadecatrienoyl-CoA [peroxisome]
   Genes: ACOX1

940. RE1517X (arm)
   cis,cis-palmito-7,10-dienoyl-CoA + FAD -> pmet_RE1517X  (peroxisome)
   Genes: ACOX3 or ACOX1

941. RE1517X (No1)
   12.8601 prot_O15254 [extracellular] + pmet_RE1517X [peroxisome] -> FADH2 [peroxisome] + trans,cis,cis-2,7,10-hexadecatrienoyl-CoA [peroxisome]
   Genes: ACOX3

942. RE1517X (reversible) (arm)
   FADH2 + trans,cis,cis-2,7,10-hexadecatrienoyl-CoA -> pmet_RE1517X_REV  (peroxisome)
   Genes: ACOX3 or ACOX1

943. RE1517X (reversible) (No1)
   12.8601 prot_O15254 [extracellular] + pmet_RE1517X_REV [peroxisome] -> cis,cis-palmito-7,10-dienoyl-CoA [peroxisome] + FAD [peroxisome]
   Genes: ACOX3

944. RE1517X (reversible) (No2)
   12.8601 prot_Q15067 [extracellular] + pmet_RE1517X_REV [peroxisome] -> cis,cis-palmito-7,10-dienoyl-CoA [peroxisome] + FAD [peroxisome]
   Genes: ACOX1

945. RE1517X (No2)
   12.8601 prot_Q15067 [extracellular] + pmet_RE1517X [peroxisome] -> FADH2 [peroxisome] + trans,cis,cis-2,7,10-hexadecatrienoyl-CoA [peroxisome]
   Genes: ACOX1

946. RE1518X (arm)
   cis,cis-myristo-5,8-dienoyl-CoA + FAD -> pmet_RE1518X  (peroxisome)
   Genes: ACOX3 or ACOX1

947. RE1518X (No1)
   12.8601 prot_O15254 [extracellular] + pmet_RE1518X [peroxisome] -> FADH2 [peroxisome] + trans-2-cis,cis-5,8-tetradecatrienoyl-CoA [peroxisome]
   Genes: ACOX3

948. RE1518X (reversible) (arm)
   FADH2 + trans-2-cis,cis-5,8-tetradecatrienoyl-CoA -> pmet_RE1518X_REV  (peroxisome)
   Genes: ACOX3 or ACOX1

949. RE1518X (reversible) (No1)
   12.8601 prot_O15254 [extracellular] + pmet_RE1518X_REV [peroxisome] -> cis,cis-myristo-5,8-dienoyl-CoA [peroxisome] + FAD [peroxisome]
   Genes: ACOX3

950. RE1518X (reversible) (No2)
   12.8601 prot_Q15067 [extracellular] + pmet_RE1518X_REV [peroxisome] -> cis,cis-myristo-5,8-dienoyl-CoA [peroxisome] + FAD [peroxisome]
   Genes: ACOX1

951. RE1518X (No2)
   12.8601 prot_Q15067 [extracellular] + pmet_RE1518X [peroxisome] -> FADH2 [peroxisome] + trans-2-cis,cis-5,8-tetradecatrienoyl-CoA [peroxisome]
   Genes: ACOX1

952. RE2913X (arm)
   FAD + palmitoleoyl-CoA -> pmet_RE2913X  (peroxisome)
   Genes: ACOX3 or ACOX1

953. RE2913X (No1)
   12.8601 prot_O15254 [extracellular] + pmet_RE2913X [peroxisome] -> FADH2 [peroxisome] + trans,cis-hexadeca-2,9-dienoyl-CoA [peroxisome]
   Genes: ACOX3

954. RE2913X (reversible) (arm)
   FADH2 + trans,cis-hexadeca-2,9-dienoyl-CoA -> pmet_RE2913X_REV  (peroxisome)
   Genes: ACOX3 or ACOX1

955. RE2913X (reversible) (No1)
   12.8601 prot_O15254 [extracellular] + pmet_RE2913X_REV [peroxisome] -> FAD [peroxisome] + palmitoleoyl-CoA [peroxisome]
   Genes: ACOX3

956. RE2913X (reversible) (No2)
   12.8601 prot_Q15067 [extracellular] + pmet_RE2913X_REV [peroxisome] -> FAD [peroxisome] + palmitoleoyl-CoA [peroxisome]
   Genes: ACOX1

957. RE2913X (No2)
   12.8601 prot_Q15067 [extracellular] + pmet_RE2913X [peroxisome] -> FADH2 [peroxisome] + trans,cis-hexadeca-2,9-dienoyl-CoA [peroxisome]
   Genes: ACOX1

958. RE2914X (arm)
   (7Z)-tetradecenoyl-CoA + FAD -> pmet_RE2914X  (peroxisome)
   Genes: ACOX3 or ACOX1

959. RE2914X (No1)
   12.8601 prot_O15254 [extracellular] + pmet_RE2914X [peroxisome] -> FADH2 [peroxisome] + trans,cis-myristo-2,7-dienoyl-CoA [peroxisome]
   Genes: ACOX3

960. RE2914X (reversible) (arm)
   FADH2 + trans,cis-myristo-2,7-dienoyl-CoA -> pmet_RE2914X_REV  (peroxisome)
   Genes: ACOX3 or ACOX1

961. RE2914X (reversible) (No1)
   12.8601 prot_O15254 [extracellular] + pmet_RE2914X_REV [peroxisome] -> (7Z)-tetradecenoyl-CoA [peroxisome] + FAD [peroxisome]
   Genes: ACOX3

962. RE2914X (reversible) (No2)
   12.8601 prot_Q15067 [extracellular] + pmet_RE2914X_REV [peroxisome] -> (7Z)-tetradecenoyl-CoA [peroxisome] + FAD [peroxisome]
   Genes: ACOX1

963. RE2914X (No2)
   12.8601 prot_Q15067 [extracellular] + pmet_RE2914X [peroxisome] -> FADH2 [peroxisome] + trans,cis-myristo-2,7-dienoyl-CoA [peroxisome]
   Genes: ACOX1

964. Phytanoyl Coenzyme A Dioxygenase (No1)
   AKG [peroxisome] + O2 [peroxisome] + 3(S)-Phytanoyl Coenzyme A [peroxisome] + 9.8666 prot_O14832 [extracellular] -> CO2 [peroxisome] + succinate [peroxisome] + 3(S)-2-Hydroxyphytanoyl Coenzyme A [peroxisome]
   Genes: PHYH

965. Phytanate- Coenzyme A Ligase (No1)
   ATP [peroxisome] + CoA [peroxisome] + phytanic acid [peroxisome] + 0.0095785 prot_O14975 [extracellular] -> AMP [peroxisome] + PPi [peroxisome] + 3(S)-Phytanoyl Coenzyme A [peroxisome]
   Genes: SLC27A2

966. Phytanate- Coenzyme A Ligase (reversible) (No1)
   AMP [peroxisome] + PPi [peroxisome] + 3(S)-Phytanoyl Coenzyme A [peroxisome] + 0.00023148 prot_O14975 [extracellular] -> ATP [peroxisome] + CoA [peroxisome] + phytanic acid [peroxisome]
   Genes: SLC27A2

967. RE3147R (No1)
   (4Z,7Z,10Z,13Z,16Z,19Z)-docosahexaenoyl-CoA [endoplasmic reticulum] + 3 H+ [endoplasmic reticulum] + NADPH [endoplasmic reticulum] + 3.8052e-06 prot_Q9BW60 [extracellular] -> (7Z,10Z,13Z,16Z)-docosatetraenoyl-CoA [endoplasmic reticulum] + NADP+ [endoplasmic reticulum]
   Genes: ELOVL1

968. RE3147R (reversible) (No1)
   (7Z,10Z,13Z,16Z)-docosatetraenoyl-CoA [endoplasmic reticulum] + NADP+ [endoplasmic reticulum] + 1.4172e-07 prot_Q9BW60 [extracellular] -> (4Z,7Z,10Z,13Z,16Z,19Z)-docosahexaenoyl-CoA [endoplasmic reticulum] + 3 H+ [endoplasmic reticulum] + NADPH [endoplasmic reticulum]
   Genes: ELOVL1

Subsystem: Fatty acid oxidation